One subsystem of bin42.mdl (vicru93/Community-scale-metabolic-modelling-in-AD), a genome-scale metabolic model of an organism or community that the file does not name: 30 reactions and 72 genes.
The model file names no subsystems; reactions are grouped by the subsystem or pathway that their identifiers have in BiGG, VMH, KEGG or MetaCyc, so a group may be only a fragment of its pathway.

1. (2R)-O-phospho-3-sulfolactate sulfo-lyase, EC 4.4.1.19
   Phosphoenolpyruvate + Sulfite => (2R)-Phosphosulfolactate  (cytosol)
   Genes: bin42_SPAdes_re-assembly_contigs.fa_assembly.RAST.CDS.1286 and bin42_SPAdes_re-assembly_contigs.fa_assembly.RAST.CDS.1286_mRNA

2. (R)-2-phospho-3-sulfolactate phosphohydrolase, EC 3.1.3.71
   H2O + (2R)-Phosphosulfolactate => Phosphate + (2R)-3-Sulfolactate  (cytosol)
   Genes: bin42_SPAdes_re-assembly_contigs.fa_assembly.RAST.CDS.518 and bin42_SPAdes_re-assembly_contigs.fa_assembly.RAST.CDS.518_mRNA

3. sulfopyruvate carboxy-lyase, EC 4.1.1.79
   H+ + 3-Sulfopyruvate => CO2 + Sulfoacetaldehyde  (cytosol)
   Genes: bin42_SPAdes_re-assembly_contigs.fa_assembly.RAST.CDS.496_mRNA and bin42_SPAdes_re-assembly_contigs.fa_assembly.RAST.CDS.496 and bin42_SPAdes_re-assembly_contigs.fa_assembly.RAST.CDS.495 and bin42_SPAdes_re-assembly_contigs.fa_assembly.RAST.CDS.495_mRNA

4. rxn11858, EC 4.1.3.-
   H2O + Acetyl-CoA + 2-Oxoadipate => CoA + H+ + (R)-(homo)2citrate  (cytosol)
   Genes: bin42_SPAdes_re-assembly_contigs.fa_assembly.RAST.CDS.1359 and bin42_SPAdes_re-assembly_contigs.fa_assembly.RAST.CDS.1359_mRNA

5. (R)-(homo)2citrate dehydratase, EC 4.2.1.114
   (R)-(homo)2citrate <=> H2O + cis-(homo)2aconitate  (cytosol)
   Genes: bin42_SPAdes_re-assembly_contigs.fa_assembly.RAST.CDS.1360_mRNA and bin42_SPAdes_re-assembly_contigs.fa_assembly.RAST.CDS.1360

6. cis-(homo)2aconitate hydrolase, EC 4.2.1.114
   H2O + cis-(homo)2aconitate <=> (-)threo-iso(homo)2citrate  (cytosol)
   Genes: bin42_SPAdes_re-assembly_contigs.fa_assembly.RAST.CDS.1360_mRNA and bin42_SPAdes_re-assembly_contigs.fa_assembly.RAST.CDS.1360

7. D-arabino-hex-3-ulose-6-phosphate isomerase, EC 5.3.1.27
   D-arabino-6-Phospho-hex-3-ulose <=> D-fructose-6-phosphate  (cytosol)
   Genes: bin42_SPAdes_re-assembly_contigs.fa_assembly.RAST.CDS.13 and bin42_SPAdes_re-assembly_contigs.fa_assembly.RAST.CDS.13_mRNA

8. rxn11859, EC 4.1.3.-
   H2O + Acetyl-CoA + 2-Oxopimelate => CoA + H+ + (R)-(homo)3citrate  (cytosol)
   Genes: bin42_SPAdes_re-assembly_contigs.fa_assembly.RAST.CDS.1359 and bin42_SPAdes_re-assembly_contigs.fa_assembly.RAST.CDS.1359_mRNA

9. (R)-(homo)3citrate dehydratase, EC 4.2.1.114
   (R)-(homo)3citrate <=> H2O + cis-(homo)3aconitate  (cytosol)
   Genes: bin42_SPAdes_re-assembly_contigs.fa_assembly.RAST.CDS.1360_mRNA and bin42_SPAdes_re-assembly_contigs.fa_assembly.RAST.CDS.1360

10. cis-(homo)3aconitate hydrolase, EC 4.2.1.114
   H2O + cis-(homo)3aconitate => (-)threo-iso(homo)3citrate  (cytosol)

11. GTP:2-phospho-L-lactate guanylyltransferase, EC 2.7.7.68
   GTP + (2S)-2-(phosphonatooxy)propanoate <=> PPi + lactyl-(2)-diphospho-(5')-guanosine  (cytosol)
   Genes: bin42_SPAdes_re-assembly_contigs.fa_assembly.RAST.CDS.1313_mRNA and bin42_SPAdes_re-assembly_contigs.fa_assembly.RAST.CDS.1313

12. (2S)-lactyl-2-diphospho-5'-guanosine:7,8-didemethyl-8-hydroxy-5-deazariboflavin lactylphosphotransferase, EC 2.7.8.28
   7,8-didemethyl-8-hydroxy-5-deazariboflavin + lactyl-(2)-diphospho-(5')-guanosine => H+ + GMP + 10-[(2S,3S,4R)-5-{[(1S)-1-carboxylatoethyl phosphonato]oxy}-2,3,4-trihydroxypentyl]-8-hydroxy- 2,4-dioxo-2H,3H,4H,10H-pyrimido[4,5-b]quinolin-3-ide  (cytosol)
   Genes: bin42_SPAdes_re-assembly_contigs.fa_assembly.RAST.CDS.624 and bin42_SPAdes_re-assembly_contigs.fa_assembly.RAST.CDS.624_mRNA

13. L-glutamate:coenzyme F420-0 ligase (GDP-forming), EC 6.3.2.31
   L-Glutamate + GTP + 10-[(2S,3S,4R)-5-{[(1S)-1-carboxylatoethyl phosphonato]oxy}-2,3,4-trihydroxypentyl]-8-hydroxy- 2,4-dioxo-2H,3H,4H,10H-pyrimido[4,5-b]quinolin-3-ide => Phosphate + GDP + H+ + Coenzyme F420-1  (cytosol)
   Genes: bin42_SPAdes_re-assembly_contigs.fa_assembly.RAST.CDS.625

14. L-glutamate:coenzyme F420-1 ligase (GDP-forming), EC 6.3.2.34
   L-Glutamate + GTP + Coenzyme F420-1 => Phosphate + GDP + H+ + Coenzyme F420  (cytosol)
   Genes: bin42_SPAdes_re-assembly_contigs.fa_assembly.RAST.CDS.625

15. 5,10-Methylenetetrahydromethanopterin:coenzyme-F420 oxidoreductase, EC 1.5.99.11, 1.5.98.2
   Reduced coenzyme F420 + 5,10-Methylenetetrahydromethanopterin <=> Coenzyme F420 + 5-Methyl-H4MPT  (cytosol)
   Genes: bin42_SPAdes_re-assembly_contigs.fa_assembly.RAST.CDS.1431 and bin42_SPAdes_re-assembly_contigs.fa_assembly.RAST.CDS.1431_mRNA

16. Hydrogen:Coenzyme F420 oxidoreductase, EC 1.12.98.1
   Coenzyme F420 + H2 <=> Reduced coenzyme F420  (cytosol)
   Genes: bin42_SPAdes_re-assembly_contigs.fa_assembly.RAST.CDS.735 and bin42_SPAdes_re-assembly_contigs.fa_assembly.RAST.CDS.736_mRNA and bin42_SPAdes_re-assembly_contigs.fa_assembly.RAST.CDS.733 and bin42_SPAdes_re-assembly_contigs.fa_assembly.RAST.CDS.736 and bin42_SPAdes_re-assembly_contigs.fa_assembly.RAST.CDS.733_mRNA and bin42_SPAdes_re-assembly_contigs.fa_assembly.RAST.CDS.735_mRNA

17. 5,10-Methylenetetrahydromethanopterin:coenzyme-F420 oxidoreductase, EC 1.12.98.2, 1.5.99.9, 1.5.98.1
   H+ + Coenzyme F420 + 5,10-Methylenetetrahydromethanopterin <=> Reduced coenzyme F420 + 5,10-Methenyltetrahydromethanopterin  (cytosol)
   Genes: bin42_SPAdes_re-assembly_contigs.fa_assembly.RAST.CDS.82 and bin42_SPAdes_re-assembly_contigs.fa_assembly.RAST.CDS.82_mRNA

18. 5,10-Methenyltetrahydromethanopterin 10-hydrolase (decyclizing), EC 3.5.4.27
   H2O + 5,10-Methenyltetrahydromethanopterin <=> H+ + 5-Formyl-H4MPT  (cytosol)
   Genes: bin42_SPAdes_re-assembly_contigs.fa_assembly.RAST.CDS.164_mRNA and bin42_SPAdes_re-assembly_contigs.fa_assembly.RAST.CDS.164

19. Formylmethanofuran:5,6,7,8-tetrahydromethanopterin 5-formyltransferase, EC 2.3.1.101
   Methanofuran + 5-Formyl-H4MPT => H+ + Formylmethanofuran + H4MPT  (cytosol)
   Genes: bin42_SPAdes_re-assembly_contigs.fa_assembly.RAST.CDS.452 and bin42_SPAdes_re-assembly_contigs.fa_assembly.RAST.CDS.946 and bin42_SPAdes_re-assembly_contigs.fa_assembly.RAST.CDS.452_mRNA

20. rxn07847, EC 4.3.-.-, 4.2.1.147
   Formaldehyde + H4MPT <=> H2O + 5,10-Methylenetetrahydromethanopterin  (cytosol)
   Genes: bin42_SPAdes_re-assembly_contigs.fa_assembly.RAST.CDS.75

21. 5,10-methylenetetrahydromethanopterin:glycine hydroxymethyltransferase, EC 2.1.2.-, 2.1.2.1
   L-Serine + H4MPT <=> H2O + Glycine + 5,10-Methylenetetrahydromethanopterin  (cytosol)
   Genes: bin42_SPAdes_re-assembly_contigs.fa_assembly.RAST.CDS.1197 and bin42_SPAdes_re-assembly_contigs.fa_assembly.RAST.CDS.1197_mRNA

22. 5-Methyl-5,6,7,8-tetrahydromethanopterin:2-mercaptoethanesulfonate 2-methyltransferas, EC 2.1.1.86
   CoM [cytosol] + 5-Methyl-H4MPT [cytosol] + 2 Na+ [cytosol] <=> H4MPT [cytosol] + Methyl CoM [cytosol] + 2 Na+ [extracellular space]
   Genes: bin42_SPAdes_re-assembly_contigs.fa_assembly.RAST.CDS.523 and bin42_SPAdes_re-assembly_contigs.fa_assembly.RAST.CDS.863 and bin42_SPAdes_re-assembly_contigs.fa_assembly.RAST.CDS.1460_mRNA and bin42_SPAdes_re-assembly_contigs.fa_assembly.RAST.CDS.523_mRNA and bin42_SPAdes_re-assembly_contigs.fa_assembly.RAST.CDS.527_mRNA and bin42_SPAdes_re-assembly_contigs.fa_assembly.RAST.CDS.1459 and bin42_SPAdes_re-assembly_contigs.fa_assembly.RAST.CDS.524_mRNA and bin42_SPAdes_re-assembly_contigs.fa_assembly.RAST.CDS.1459_mRNA and bin42_SPAdes_re-assembly_contigs.fa_assembly.RAST.CDS.863_mRNA and bin42_SPAdes_re-assembly_contigs.fa_assembly.RAST.CDS.525 and bin42_SPAdes_re-assembly_contigs.fa_assembly.RAST.CDS.524 and bin42_SPAdes_re-assembly_contigs.fa_assembly.RAST.CDS.530_mRNA and bin42_SPAdes_re-assembly_contigs.fa_assembly.RAST.CDS.525_mRNA and bin42_SPAdes_re-assembly_contigs.fa_assembly.RAST.CDS.1460 and bin42_SPAdes_re-assembly_contigs.fa_assembly.RAST.CDS.527 and bin42_SPAdes_re-assembly_contigs.fa_assembly.RAST.CDS.530

23. 2-(Methylthio)ethanesulfonate:N-(7-thioheptanoyl)-3-O-phosphothreonine S-(2-sulfoethyl)thiotransferase, EC 2.8.4.1
   Methyl CoM + HTP <=> H+ + Methane + CoM-S-S-CoB  (cytosol)
   Genes: bin42_SPAdes_re-assembly_contigs.fa_assembly.RAST.CDS.545 and bin42_SPAdes_re-assembly_contigs.fa_assembly.RAST.CDS.543 and bin42_SPAdes_re-assembly_contigs.fa_assembly.RAST.CDS.545_mRNA and bin42_SPAdes_re-assembly_contigs.fa_assembly.RAST.CDS.546_mRNA and bin42_SPAdes_re-assembly_contigs.fa_assembly.RAST.CDS.546 and bin42_SPAdes_re-assembly_contigs.fa_assembly.RAST.CDS.543_mRNA

24. Coenzyme B:coenzyme M:methanophenazine oxidoreductase, EC 1.8.98.1
   H+ + CoM-S-S-CoB + Dihydromethanophenazine <=> CoM + HTP + Methanophenazine  (cytosol)
   Genes: (bin42_SPAdes_re-assembly_contigs.fa_assembly.RAST.CDS.864_mRNA and bin42_SPAdes_re-assembly_contigs.fa_assembly.RAST.CDS.864 and bin42_SPAdes_re-assembly_contigs.fa_assembly.RAST.CDS.535_mRNA and bin42_SPAdes_re-assembly_contigs.fa_assembly.RAST.CDS.535) or (bin42_SPAdes_re-assembly_contigs.fa_assembly.RAST.CDS.536 and bin42_SPAdes_re-assembly_contigs.fa_assembly.RAST.CDS.865 and bin42_SPAdes_re-assembly_contigs.fa_assembly.RAST.CDS.536_mRNA and bin42_SPAdes_re-assembly_contigs.fa_assembly.RAST.CDS.865_mRNA) or (bin42_SPAdes_re-assembly_contigs.fa_assembly.RAST.CDS.534 and bin42_SPAdes_re-assembly_contigs.fa_assembly.RAST.CDS.1196 and bin42_SPAdes_re-assembly_contigs.fa_assembly.RAST.CDS.1196_mRNA and bin42_SPAdes_re-assembly_contigs.fa_assembly.RAST.CDS.534_mRNA)

25. L-glutamate:coenzyme gamma-F420-2 (ADP-forming), EC 6.3.2.32
   ATP + L-Glutamate + Coenzyme F420 => ADP + Phosphate + H+ + 5-O-({[(2S)-1-{[(1S)-1-carboxylato-4-{[(1S)-1-carboxylato-4-{[(1S)-1,3-dicarboxylatopropyl]amino}-4-oxobutyl]amino}-4-oxobutyl]amino}-1-oxopropan-2-yl]oxy}phosphinato)-1-deoxy-1-(8-hydroxy-2,4-dioxo-2H-pyrimido[4,5-b]quinolin-3-id-10(4H)-yl)-D-ribitol  (cytosol)

26. S-(hydroxymethyl)glutathione synthase, EC 4.4.1.22
   GSH + Formaldehyde <=> S-(Hydroxymethyl)glutathione  (cytosol)

27. D-fructose-1,6-bisphosphate D-glyceraldehyde-3-phosphate-lyase (glycerone-phosphate-forming), EC 4.1.2.13
   Glycerone-phosphate + Glyceraldehyde3-phosphate => D-fructose-1,6-bisphosphate  (cytosol)

28. D-Fructose-1,6-bisphosphate 1-phosphohydrolase, EC 3.1.3.11
   H2O + D-fructose-1,6-bisphosphate => Phosphate + D-fructose-6-phosphate  (cytosol)
   Genes: bin42_SPAdes_re-assembly_contigs.fa_assembly.RAST.CDS.558

29. 7-mercaptoheptanoylthreonine synthase
   ATP + L-Threonine + 7-mercaptoheptanoic acid => ADP + Phosphate + H+ + 7-mercaptoheptanoylthreonine  (cytosol)

30. coenzyme b synthatse, EC 2.7.1.-
   7-mercaptoheptanoylthreonine + ATP => ADP + HTP  (cytosol)

Genes: bin42_SPAdes_re-assembly_contigs.fa_assembly.RAST.CDS.518, bin42_SPAdes_re-assembly_contigs.fa_assembly.RAST.CDS.518_mRNA, bin42_SPAdes_re-assembly_contigs.fa_assembly.RAST.CDS.558, bin42_SPAdes_re-assembly_contigs.fa_assembly.RAST.CDS.1431, bin42_SPAdes_re-assembly_contigs.fa_assembly.RAST.CDS.1431_mRNA, bin42_SPAdes_re-assembly_contigs.fa_assembly.RAST.CDS.864_mRNA, bin42_SPAdes_re-assembly_contigs.fa_assembly.RAST.CDS.864, bin42_SPAdes_re-assembly_contigs.fa_assembly.RAST.CDS.535_mRNA, bin42_SPAdes_re-assembly_contigs.fa_assembly.RAST.CDS.535, bin42_SPAdes_re-assembly_contigs.fa_assembly.RAST.CDS.536, bin42_SPAdes_re-assembly_contigs.fa_assembly.RAST.CDS.865, bin42_SPAdes_re-assembly_contigs.fa_assembly.RAST.CDS.536_mRNA, bin42_SPAdes_re-assembly_contigs.fa_assembly.RAST.CDS.865_mRNA, bin42_SPAdes_re-assembly_contigs.fa_assembly.RAST.CDS.534, bin42_SPAdes_re-assembly_contigs.fa_assembly.RAST.CDS.1196, bin42_SPAdes_re-assembly_contigs.fa_assembly.RAST.CDS.1196_mRNA, bin42_SPAdes_re-assembly_contigs.fa_assembly.RAST.CDS.534_mRNA, bin42_SPAdes_re-assembly_contigs.fa_assembly.RAST.CDS.452, bin42_SPAdes_re-assembly_contigs.fa_assembly.RAST.CDS.946, bin42_SPAdes_re-assembly_contigs.fa_assembly.RAST.CDS.452_mRNA, bin42_SPAdes_re-assembly_contigs.fa_assembly.RAST.CDS.75, bin42_SPAdes_re-assembly_contigs.fa_assembly.RAST.CDS.1360_mRNA, bin42_SPAdes_re-assembly_contigs.fa_assembly.RAST.CDS.1360, bin42_SPAdes_re-assembly_contigs.fa_assembly.RAST.CDS.1286, bin42_SPAdes_re-assembly_contigs.fa_assembly.RAST.CDS.1286_mRNA, bin42_SPAdes_re-assembly_contigs.fa_assembly.RAST.CDS.496_mRNA, bin42_SPAdes_re-assembly_contigs.fa_assembly.RAST.CDS.496, bin42_SPAdes_re-assembly_contigs.fa_assembly.RAST.CDS.495, bin42_SPAdes_re-assembly_contigs.fa_assembly.RAST.CDS.495_mRNA, bin42_SPAdes_re-assembly_contigs.fa_assembly.RAST.CDS.545, bin42_SPAdes_re-assembly_contigs.fa_assembly.RAST.CDS.543, bin42_SPAdes_re-assembly_contigs.fa_assembly.RAST.CDS.545_mRNA, bin42_SPAdes_re-assembly_contigs.fa_assembly.RAST.CDS.546_mRNA, bin42_SPAdes_re-assembly_contigs.fa_assembly.RAST.CDS.546, bin42_SPAdes_re-assembly_contigs.fa_assembly.RAST.CDS.543_mRNA, bin42_SPAdes_re-assembly_contigs.fa_assembly.RAST.CDS.735, bin42_SPAdes_re-assembly_contigs.fa_assembly.RAST.CDS.736_mRNA, bin42_SPAdes_re-assembly_contigs.fa_assembly.RAST.CDS.733, bin42_SPAdes_re-assembly_contigs.fa_assembly.RAST.CDS.736, bin42_SPAdes_re-assembly_contigs.fa_assembly.RAST.CDS.733_mRNA, bin42_SPAdes_re-assembly_contigs.fa_assembly.RAST.CDS.735_mRNA, bin42_SPAdes_re-assembly_contigs.fa_assembly.RAST.CDS.523, bin42_SPAdes_re-assembly_contigs.fa_assembly.RAST.CDS.863, bin42_SPAdes_re-assembly_contigs.fa_assembly.RAST.CDS.1460_mRNA, bin42_SPAdes_re-assembly_contigs.fa_assembly.RAST.CDS.523_mRNA, bin42_SPAdes_re-assembly_contigs.fa_assembly.RAST.CDS.527_mRNA, bin42_SPAdes_re-assembly_contigs.fa_assembly.RAST.CDS.1459, bin42_SPAdes_re-assembly_contigs.fa_assembly.RAST.CDS.524_mRNA, bin42_SPAdes_re-assembly_contigs.fa_assembly.RAST.CDS.1459_mRNA, bin42_SPAdes_re-assembly_contigs.fa_assembly.RAST.CDS.863_mRNA, bin42_SPAdes_re-assembly_contigs.fa_assembly.RAST.CDS.525, bin42_SPAdes_re-assembly_contigs.fa_assembly.RAST.CDS.524, bin42_SPAdes_re-assembly_contigs.fa_assembly.RAST.CDS.530_mRNA, bin42_SPAdes_re-assembly_contigs.fa_assembly.RAST.CDS.525_mRNA, bin42_SPAdes_re-assembly_contigs.fa_assembly.RAST.CDS.1460, bin42_SPAdes_re-assembly_contigs.fa_assembly.RAST.CDS.527, bin42_SPAdes_re-assembly_contigs.fa_assembly.RAST.CDS.530, bin42_SPAdes_re-assembly_contigs.fa_assembly.RAST.CDS.1359, bin42_SPAdes_re-assembly_contigs.fa_assembly.RAST.CDS.1359_mRNA, bin42_SPAdes_re-assembly_contigs.fa_assembly.RAST.CDS.13, bin42_SPAdes_re-assembly_contigs.fa_assembly.RAST.CDS.13_mRNA, bin42_SPAdes_re-assembly_contigs.fa_assembly.RAST.CDS.82, bin42_SPAdes_re-assembly_contigs.fa_assembly.RAST.CDS.82_mRNA, bin42_SPAdes_re-assembly_contigs.fa_assembly.RAST.CDS.164_mRNA, bin42_SPAdes_re-assembly_contigs.fa_assembly.RAST.CDS.164, bin42_SPAdes_re-assembly_contigs.fa_assembly.RAST.CDS.625, bin42_SPAdes_re-assembly_contigs.fa_assembly.RAST.CDS.624, bin42_SPAdes_re-assembly_contigs.fa_assembly.RAST.CDS.624_mRNA, bin42_SPAdes_re-assembly_contigs.fa_assembly.RAST.CDS.1313_mRNA, bin42_SPAdes_re-assembly_contigs.fa_assembly.RAST.CDS.1313, bin42_SPAdes_re-assembly_contigs.fa_assembly.RAST.CDS.1197, bin42_SPAdes_re-assembly_contigs.fa_assembly.RAST.CDS.1197_mRNA

Subsystem: Methane metabolism